bin3.mdl (vicru93/Community-scale-metabolic-modelling-in-AD): Pyrimidine metabolism
Organism: an organism or community that the file does not name
48 reactions and 29 genes.
The model file names no subsystems; reactions are grouped by the subsystem or pathway that their identifiers have in BiGG, VMH, KEGG or MetaCyc, so a group may be only a fragment of its pathway.

reaction | equation | compartment | EC | gene rule | PMID
ATP:CMP phosphotransferase | ATP + CMP + H+ <-> ADP + CDP | cytosol | 2.7.4.14, 2.7.4.25 | bin3.fa_assembly.RAST.CDS.612_mRNA and bin3.fa_assembly.RAST.CDS.612 | -
ATP:CDP phosphotransferase | ATP + CDP -> ADP + CTP | cytosol | 2.7.4.6 | - | -
2'-Deoxyuridine 5'-triphosphate:oxydized-thioredoxin 2'-oxidoreductase | CTP + trdrd -> H2O + dCTP + trdox | cytosol | 1.17.4.2 | bin3.fa_assembly.RAST.CDS.1008 and bin3.fa_assembly.RAST.CDS.1008_mRNA | -
dCTP:cytidine 5'-phosphotransferase | dCTP + Cytidine <-> CMP + H+ + dCDP | cytosol | 2.7.1.48 | bin3.fa_assembly.RAST.CDS.1118_mRNA and bin3.fa_assembly.RAST.CDS.1118 | -
ATP:dCMP phosphotransferase | ATP + H+ + dCMP <-> ADP + dCDP | cytosol | 2.7.4.14, 2.7.4.25 | bin3.fa_assembly.RAST.CDS.612_mRNA and bin3.fa_assembly.RAST.CDS.612 | -
dCTP:uridine 5'-phosphotransferase | Uridine + dCTP <-> H+ + UMP + dCDP | cytosol | 2.7.1.48 | bin3.fa_assembly.RAST.CDS.1118_mRNA and bin3.fa_assembly.RAST.CDS.1118 | -
dATP:uridine 5'-phosphotransferase | dATP + Uridine <-> H+ + UMP + dADP | cytosol | 2.7.1.48 | bin3.fa_assembly.RAST.CDS.1118_mRNA and bin3.fa_assembly.RAST.CDS.1118 | -
Uridine 5'-monophosphate phosphohydrolase | H2O + UMP -> Phosphate + Uridine | cytosol | 3.1.3.5 | (bin3.fa_assembly.RAST.CDS.1103 and bin3.fa_assembly.RAST.CDS.1103_mRNA and bin3.fa_assembly.RAST.CDS.1047_mRNA and bin3.fa_assembly.RAST.CDS.1047) or (bin3.fa_assembly.RAST.CDS.1228 and bin3.fa_assembly.RAST.CDS.1228_mRNA) | -
dTTP:uridine 5'-phosphotransferase | Uridine + TTP -> H+ + UMP + dTDP | cytosol | 2.7.1.48 | bin3.fa_assembly.RAST.CDS.1118_mRNA and bin3.fa_assembly.RAST.CDS.1118 | -
dGTP:uridine 5'-phosphotransferase | dGTP + Uridine <-> H+ + UMP + dGDP | cytosol | 2.7.1.48 | bin3.fa_assembly.RAST.CDS.1118_mRNA and bin3.fa_assembly.RAST.CDS.1118 | -
ATP:UMP phosphotransferase | ATP + H+ + UMP <-> ADP + UDP | cytosol | 2.7.4.14, 2.7.4.22, 2.7.4.4 | bin3.fa_assembly.RAST.CDS.1083 | -
dUTP:uridine 5'-phosphotransferase | Uridine + dUTP <-> H+ + UMP + dUDP | cytosol | 2.7.1.48 | bin3.fa_assembly.RAST.CDS.1118_mRNA and bin3.fa_assembly.RAST.CDS.1118 | -
ITP:uridine 5'-phosphotransferase | ITP + Uridine <-> H+ + IDP + UMP | cytosol | 2.7.1.48 | bin3.fa_assembly.RAST.CDS.1118_mRNA and bin3.fa_assembly.RAST.CDS.1118 | -
ITP:cytidine 5'-phosphotransferase | ITP + Cytidine <-> CMP + H+ + IDP | cytosol | 2.7.1.48 | bin3.fa_assembly.RAST.CDS.1118_mRNA and bin3.fa_assembly.RAST.CDS.1118 | -
dUTP:cytidine 5'-phosphotransferase | dUTP + Cytidine <-> CMP + H+ + dUDP | cytosol | 2.7.1.48 | bin3.fa_assembly.RAST.CDS.1118_mRNA and bin3.fa_assembly.RAST.CDS.1118 | -
dGTP:cytidine 5'-phosphotransferase | dGTP + Cytidine <-> CMP + H+ + dGDP | cytosol | 2.7.1.48 | bin3.fa_assembly.RAST.CDS.1118_mRNA and bin3.fa_assembly.RAST.CDS.1118 | -
ATP:dTDP phosphotransferase | ATP + dTDP -> ADP + TTP | cytosol | 2.7.4.6 | - | -
dTTP:cytidine 5'-phosphotransferase | TTP + Cytidine -> CMP + H+ + dTDP | cytosol | 2.7.1.48 | bin3.fa_assembly.RAST.CDS.1118_mRNA and bin3.fa_assembly.RAST.CDS.1118 | -
UTP:uridine 5'-phosphotransferase | UTP + Uridine -> UDP + H+ + UMP | cytosol | 2.7.1.48 | bin3.fa_assembly.RAST.CDS.1118_mRNA and bin3.fa_assembly.RAST.CDS.1118 | -
Uridine:phosphate alpha-D-ribosyltransferase | Phosphate + Uridine <-> Uracil + Ribose 1-phosphate | cytosol | 2.4.2.2, 2.4.2.3 | bin3.fa_assembly.RAST.CDS.773_mRNA and bin3.fa_assembly.RAST.CDS.773 | -
deoxyuridine:orthophosphate 2-deoxy-D-ribosyltransferase | Phosphate + Deoxyuridine <-> Uracil + deoxyribose-1-phosphate | cytosol | 2.4.2.1, 2.4.2.4, 2.4.2.23, 2.4.2.3 | (bin3.fa_assembly.RAST.CDS.735 and bin3.fa_assembly.RAST.CDS.735_mRNA) or (bin3.fa_assembly.RAST.CDS.773_mRNA and bin3.fa_assembly.RAST.CDS.773) | -
thymidine:phosphate deoxy-alpha-D-ribosyltransferase | Phosphate + Thymidine <-> Thymine + deoxyribose-1-phosphate | cytosol | 2.4.2.2, 2.4.2.4 | bin3.fa_assembly.RAST.CDS.773_mRNA and bin3.fa_assembly.RAST.CDS.773 | -
Cytidine:orthophosphate alpha-D-ribosyltransferase | Phosphate + Cytidine <-> Cytosine + Ribose 1-phosphate | cytosol | 2.4.2.2 | bin3.fa_assembly.RAST.CDS.773_mRNA and bin3.fa_assembly.RAST.CDS.773 | -
GTP:uridine 5'-phosphotransferase | GTP + Uridine -> GDP + H+ + UMP | cytosol | 2.7.1.48 | bin3.fa_assembly.RAST.CDS.1118_mRNA and bin3.fa_assembly.RAST.CDS.1118 | -
ATP:uridine 5'-phosphotransferase | ATP + Uridine -> ADP + H+ + UMP | cytosol | 2.7.1.48 | bin3.fa_assembly.RAST.CDS.1118_mRNA and bin3.fa_assembly.RAST.CDS.1118 | -
dATP:cytidine 5'-phosphotransferase | dATP + Cytidine <-> CMP + H+ + dADP | cytosol | 2.7.1.48 | bin3.fa_assembly.RAST.CDS.1118_mRNA and bin3.fa_assembly.RAST.CDS.1118 | -
NADPH:oxidized-thioredoxin oxidoreductase | NADPH + H+ + trdox <-> NADP + trdrd | cytosol | 1.8.1.9, 1.6.4.5 | bin3.fa_assembly.RAST.CDS.470_mRNA and bin3.fa_assembly.RAST.CDS.470 | -
2'-Deoxyuridine 5'-triphosphate:oxydized-thioredoxin 2'-oxidoreductase | UTP + trdrd -> H2O + dUTP + trdox | cytosol | 1.17.4.2 | bin3.fa_assembly.RAST.CDS.1008 and bin3.fa_assembly.RAST.CDS.1008_mRNA | -
CTP diphosphohydrolase (diphosphate-forming) | H2O + CTP -> PPi + CMP + 2 H+ | cytosol | 3.6.1.-, 3.6.1.65, 3.6.1.8 | bin3.fa_assembly.RAST.CDS.1728_mRNA and bin3.fa_assembly.RAST.CDS.1728 | -
2'-Deoxycytidine 5'-monophosphate phosphohydrolase | H2O + dCMP -> Phosphate + Deoxycytidine | cytosol | 3.1.3.5, 3.1.3.- | (bin3.fa_assembly.RAST.CDS.1103 and bin3.fa_assembly.RAST.CDS.1103_mRNA and bin3.fa_assembly.RAST.CDS.1047_mRNA and bin3.fa_assembly.RAST.CDS.1047) or (bin3.fa_assembly.RAST.CDS.1228 and bin3.fa_assembly.RAST.CDS.1228_mRNA) | -
(S)-Dihydroorotate amidohydrolase | H2O + S-Dihydroorotate <-> H+ + N-Carbamoyl-L-aspartate | cytosol | 3.5.2.3 | bin3.fa_assembly.RAST.CDS.636 and bin3.fa_assembly.RAST.CDS.636_mRNA | -
Cytidine-5'-monophosphate phosphohydrolase | H2O + CMP -> Phosphate + Cytidine | cytosol | 3.1.3.5, 3.1.3.91 | (bin3.fa_assembly.RAST.CDS.1103 and bin3.fa_assembly.RAST.CDS.1103_mRNA and bin3.fa_assembly.RAST.CDS.1047_mRNA and bin3.fa_assembly.RAST.CDS.1047) or (bin3.fa_assembly.RAST.CDS.1228 and bin3.fa_assembly.RAST.CDS.1228_mRNA) | -
GTP:cytidine 5'-phosphotransferase | GTP + Cytidine -> GDP + CMP + H+ | cytosol | 2.7.1.48, 2.7.1.- | bin3.fa_assembly.RAST.CDS.1118_mRNA and bin3.fa_assembly.RAST.CDS.1118 | -
ATP:cytidine 5'-phosphotransferase | ATP + Cytidine -> ADP + CMP + H+ | cytosol | 2.7.1.48, 2.7.1.213, 2.7.1.- | bin3.fa_assembly.RAST.CDS.1118_mRNA and bin3.fa_assembly.RAST.CDS.1118 | -
UTP:cytidine 5'-phosphotransferase | UTP + Cytidine -> UDP + CMP + H+ | cytosol | 2.7.1.48 | bin3.fa_assembly.RAST.CDS.1118_mRNA and bin3.fa_assembly.RAST.CDS.1118 | -
(S)-dihydroorotate:NAD+ oxidoreductase | NAD + S-Dihydroorotate <-> NADH + H+ + Orotate | cytosol | 1.3.1.14, 1.3.3.2 | bin3.fa_assembly.RAST.CDS.87 and bin3.fa_assembly.RAST.CDS.87_mRNA | -
Orotidine-5'-phosphate:diphosphate phospho-alpha-D-ribosyl-transferase | PRPP + Orotate -> PPi + H+ + Orotidylic acid | cytosol | 2.4.2.10 | - | -
orotidine-5'-phosphate carboxy-lyase (UMP-forming) | Orotidylic acid + H+ -> CO2 + UMP | cytosol | 4.1.1.23 | - | -
Carbamoyl-phosphate:L-aspartate carbamoyltransferase | L-Aspartate + Carbamoylphosphate -> Phosphate + H+ + N-Carbamoyl-L-aspartate | cytosol | 2.1.3.2 | - | -
ATP:UDP phosphotransferase | ATP + UDP -> ADP + UTP | cytosol | 2.7.4.6 | - | -
Uridine triphosphate pyrophosphohydrolase | H2O + UTP -> PPi + 2 H+ + UMP | cytosol | 3.6.1.19, 3.6.1.8 | bin3.fa_assembly.RAST.CDS.1728_mRNA and bin3.fa_assembly.RAST.CDS.1728 | -
UTP:L-glutamine amido-ligase (ADP-forming) | H2O + ATP + L-Glutamine + UTP -> ADP + Phosphate + L-Glutamate + CTP + 2 H+ | cytosol | 6.3.4.2 | bin3.fa_assembly.RAST.CDS.1250_mRNA and bin3.fa_assembly.RAST.CDS.1387 and bin3.fa_assembly.RAST.CDS.1250 and bin3.fa_assembly.RAST.CDS.1387_mRNA | -
UTP:ammonia ligase(ADP-forming) | ATP + NH3 + UTP -> ADP + Phosphate + CTP + 2 H+ | cytosol | 6.3.4.2 | bin3.fa_assembly.RAST.CDS.1250_mRNA and bin3.fa_assembly.RAST.CDS.1387 and bin3.fa_assembly.RAST.CDS.1250 and bin3.fa_assembly.RAST.CDS.1387_mRNA | -
Thymidylate 5'-phosphohydrolase | H2O + dTMP -> Phosphate + Thymidine | cytosol | 3.1.3.5, 3.1.3.35 | (bin3.fa_assembly.RAST.CDS.1103 and bin3.fa_assembly.RAST.CDS.1103_mRNA and bin3.fa_assembly.RAST.CDS.1047_mRNA and bin3.fa_assembly.RAST.CDS.1047) or (bin3.fa_assembly.RAST.CDS.1228 and bin3.fa_assembly.RAST.CDS.1228_mRNA) | -
2'-Deoxyuridine 5'-monophosphate phosphohydrolase | H2O + dUMP -> Phosphate + Deoxyuridine | cytosol | 3.1.3.5 | (bin3.fa_assembly.RAST.CDS.1103 and bin3.fa_assembly.RAST.CDS.1103_mRNA and bin3.fa_assembly.RAST.CDS.1047_mRNA and bin3.fa_assembly.RAST.CDS.1047) or (bin3.fa_assembly.RAST.CDS.1228 and bin3.fa_assembly.RAST.CDS.1228_mRNA) | -
ATP:deoxyuridine 5'-phosphotransferase | ATP + Deoxyuridine -> ADP + H+ + dUMP | cytosol | 2.7.1.21 | - | -
5,10-methylenetetrahydrofolate,NADPH:dUMP C-methyltransferase | 5-10-Methylenetetrahydrofolate + dUMP + FADH2 -> FAD + H+ + Tetrahydrofolate + dTMP | cytosol | 2.1.1.148 | - | -
ATP:dTMP phosphotransferase | ATP + H+ + dTMP -> ADP + dTDP | cytosol | 2.7.4.13, 2.7.4.12, 2.7.4.9 | - | -

Genes: bin3.fa_assembly.RAST.CDS.612_mRNA, bin3.fa_assembly.RAST.CDS.612, bin3.fa_assembly.RAST.CDS.1118_mRNA, bin3.fa_assembly.RAST.CDS.1118, bin3.fa_assembly.RAST.CDS.1103, bin3.fa_assembly.RAST.CDS.1103_mRNA, bin3.fa_assembly.RAST.CDS.1047_mRNA, bin3.fa_assembly.RAST.CDS.1047, bin3.fa_assembly.RAST.CDS.1228, bin3.fa_assembly.RAST.CDS.1228_mRNA, bin3.fa_assembly.RAST.CDS.1008, bin3.fa_assembly.RAST.CDS.1008_mRNA, bin3.fa_assembly.RAST.CDS.636, bin3.fa_assembly.RAST.CDS.636_mRNA, bin3.fa_assembly.RAST.CDS.1728_mRNA, bin3.fa_assembly.RAST.CDS.1728, bin3.fa_assembly.RAST.CDS.773_mRNA, bin3.fa_assembly.RAST.CDS.773, bin3.fa_assembly.RAST.CDS.1250_mRNA, bin3.fa_assembly.RAST.CDS.1387, bin3.fa_assembly.RAST.CDS.1250, bin3.fa_assembly.RAST.CDS.1387_mRNA, bin3.fa_assembly.RAST.CDS.87, bin3.fa_assembly.RAST.CDS.87_mRNA, bin3.fa_assembly.RAST.CDS.1083, bin3.fa_assembly.RAST.CDS.735, bin3.fa_assembly.RAST.CDS.735_mRNA, bin3.fa_assembly.RAST.CDS.470_mRNA, bin3.fa_assembly.RAST.CDS.470